# Biosynthesis of cofactors - Melissococcus plutonius ATCC 35311
KEGG pathway mps01240
Organism: Melissococcus plutonius ATCC 35311 (Prokaryotes > Bacteria > Bacilli > Melissococcus)
The steps and any description are KEGG's general ones. This genome's genes are matched to them by orthology.
Class: Pathway map

## NAD biosynthesis, aspartate => quinolinate => NAD (module M00115, complete in this genome)
1) L-Aspartate => Iminoaspartate. L-Aspartate + Oxygen <=> Iminoaspartate + Hydrogen peroxide (R00481, EC 1.4.3.16). Catalysed by L-aspartate oxidase: MPTP_0899.
2) Iminoaspartate => Quinolinate. Quinolinate + 2 H2O + Orthophosphate <=> Iminoaspartate + Glycerone phosphate (R04292, EC 2.5.1.72). Catalysed by quinolinate synthase: MPTP_0902.
3) Quinolinate => Nicotinate D-ribonucleotide. Nicotinate D-ribonucleotide + Diphosphate + CO2 <=> Quinolinate + 5-Phospho-alpha-D-ribose 1-diphosphate (R03348, EC 2.4.2.19). Catalysed by nicotinate-nucleotide pyrophosphorylase (carboxylating): MPTP_0901.
4) Nicotinate D-ribonucleotide => Deamino-NAD+. ATP + Nicotinate D-ribonucleotide <=> Diphosphate + Deamino-NAD+ (R03005, EC 2.7.7.18). Catalysed by nicotinate-nucleotide adenylyltransferase: MPTP_0583.
5) Deamino-NAD+ => NAD+. ATP + Deamino-NAD+ + Ammonia <=> AMP + Diphosphate + NAD+ (R00189, EC 6.3.1.5). Catalysed by NAD+ synthase: MPTP_1580.

## Coenzyme A biosynthesis, pantothenate => CoA (module M00120, complete in this genome)
1) Pantothenate => D-4'-Phosphopantothenate. ATP + Pantothenate <=> ADP + D-4'-Phosphopantothenate (R03018, EC 2.7.1.33). Catalysed by type I pantothenate kinase: MPTP_0224.
2) D-4'-Phosphopantothenate => (R)-4'-Phosphopantothenoyl-L-cysteine. CTP + D-4'-Phosphopantothenate + L-Cysteine <=> CMP + Diphosphate + (R)-4'-Phosphopantothenoyl-L-cysteine (R04231, EC 6.3.2.5). Catalysed by phosphopantothenate---cysteine ligase (CTP): MPTP_1599.
3) (R)-4'-Phosphopantothenoyl-L-cysteine => Pantetheine 4'-phosphate. (R)-4'-Phosphopantothenoyl-L-cysteine <=> Pantetheine 4'-phosphate + CO2 (R03269, EC 4.1.1.36). Catalysed by phosphopantothenoylcysteine decarboxylase: MPTP_1600.
4) Pantetheine 4'-phosphate => Dephospho-CoA. ATP + Pantetheine 4'-phosphate <=> Diphosphate + Dephospho-CoA (R03035, EC 2.7.7.3). Catalysed by pantetheine-phosphate adenylyltransferase: MPTP_1254.
5) Dephospho-CoA => CoA. ATP + Dephospho-CoA <=> ADP + CoA (R00130, EC 2.7.1.24). Catalysed by dephospho-CoA kinase: MPTP_1617.

## C1-unit interconversion, prokaryotes (module M00140, complete in this genome)
1) Tetrahydrofolate => 5,10-Methylenetetrahydrofolate. 5,10-Methylenetetrahydrofolate + Glycine + H2O <=> Tetrahydrofolate + L-Serine (R00945, EC 2.1.2.1). Catalysed by glycine hydroxymethyltransferase: MPTP_1543.
2) 5,10-Methylenetetrahydrofolate <=> 5,10-Methenyltetrahydrofolate. 5,10-Methylenetetrahydrofolate + NADP+ <=> 5,10-Methenyltetrahydrofolate + NADPH (R01220, EC 1.5.1.5). Catalysed by methylenetetrahydrofolate dehydrogenase (NADP+) / methenyltetrahydrofolate cyclohydrolase: MPTP_0756.
3) 5,10-Methenyltetrahydrofolate <=> 10-Formyltetrahydrofolate. 5,10-Methenyltetrahydrofolate + H2O <=> 10-Formyltetrahydrofolate + H+ (R01655, EC 3.5.4.9). Catalysed by methylenetetrahydrofolate dehydrogenase (NADP+) / methenyltetrahydrofolate cyclohydrolase: MPTP_0756.
4) 10-Formyltetrahydrofolate => Tetrahydrofolate. Tetrahydrofolate + Formate + ATP <=> ADP + Orthophosphate + 10-Formyltetrahydrofolate (R00943, EC 6.3.4.3). Catalysed by formate--tetrahydrofolate ligase: MPTP_1168.

## Pimeloyl-ACP biosynthesis, BioC-BioH pathway, malonyl-ACP => pimeloyl-ACP (module M00572, partly present)
1) Malonyl-[acyl-carrier protein] => Malonyl-[acp] methyl ester. Reaction R09543. No gene is listed for this step.
2) Malonyl-[acp] methyl ester => 3-Ketoglutaryl-[acp] methyl ester. Malonyl-[acp] methyl ester + Malonyl-[acyl-carrier protein] <=> 3-Ketoglutaryl-[acp] methyl ester + CO2 + Acyl-carrier protein (R10115, EC 2.3.1.179). Catalysed by 3-oxoacyl-[acyl-carrier-protein] synthase II: MPTP_0110, MPTP_0573.
3) 3-Ketoglutaryl-[acp] methyl ester => 3-Hydroxyglutaryl-[acp] methyl ester. 3-Ketoglutaryl-[acp] methyl ester + NADPH + H+ <=> 3-Hydroxyglutaryl-[acp] methyl ester + NADP+ (R10116, EC 1.1.1.100). Catalysed by 3-oxoacyl-[acyl-carrier protein] reductase: MPTP_0572, MPTP_0911.
4) 3-Hydroxyglutaryl-[acp] methyl ester => Enoylglutaryl-[acp] methyl ester. 3-Hydroxyglutaryl-[acp] methyl ester <=> Enoylglutaryl-[acp] methyl ester + H2O (R10117, EC 4.2.1.59). Catalysed by 3-hydroxyacyl-[acyl-carrier-protein] dehydratase: MPTP_0111, MPTP_0575.
5) Enoylglutaryl-[acp] methyl ester => Glutaryl-[acp] methyl ester. Enoylglutaryl-[acp] methyl ester + NADPH + H+ <=> Glutaryl-[acp] methyl ester + NADP+ (R10118, EC 1.3.1.10). Catalysed by enoyl-[acyl-carrier protein] reductase I: MPTP_0109.
6) Glutaryl-[acp] methyl ester => 3-Ketopimeloyl-[acp] methyl ester. Glutaryl-[acp] methyl ester + Malonyl-[acyl-carrier protein] <=> 3-Ketopimeloyl-[acp] methyl ester + CO2 + Acyl-carrier protein (R10119, EC 2.3.1.179). Catalysed by 3-oxoacyl-[acyl-carrier-protein] synthase II: MPTP_0110, MPTP_0573.
7) 3-Ketopimeloyl-[acp] methyl ester => 3-Hydroxypimeloyl-[acp] methyl ester. 3-Ketopimeloyl-[acp] methyl ester + NADPH + H+ <=> 3-Hydroxypimeloyl-[acp] methyl ester + NADP+ (R10120, EC 1.1.1.100). Catalysed by 3-oxoacyl-[acyl-carrier protein] reductase: MPTP_0572, MPTP_0911.
8) 3-Hydroxypimeloyl-[acp] methyl ester => Enoylpimeloyl-[acp] methyl ester. 3-Hydroxypimeloyl-[acp] methyl ester <=> Enoylpimeloyl-[acp] methyl ester + H2O (R10121, EC 4.2.1.59). Catalysed by 3-hydroxyacyl-[acyl-carrier-protein] dehydratase: MPTP_0111, MPTP_0575.
9) Enoylpimeloyl-[acp] methyl ester => Pimeloyl-[acyl-carrier protein] methyl ester. Enoylpimeloyl-[acp] methyl ester + NADPH + H+ <=> Pimeloyl-[acyl-carrier protein] methyl ester + NADP+ (R10122, EC 1.3.1.10). Catalysed by enoyl-[acyl-carrier protein] reductase I: MPTP_0109.
10) Pimeloyl-[acyl-carrier protein] methyl ester => Pimeloyl-[acyl-carrier protein]. Reaction R09725. No gene is listed for this step.

## De novo pyrimidine biosynthesis, glutamine (+ PRPP) => UMP (module M00051, partly present)
1) L-Glutamine => Carbamoyl phosphate. 2 ATP + L-Glutamine + HCO3- + H2O <=> 2 ADP + Orthophosphate + L-Glutamate + Carbamoyl phosphate (R00575, EC 6.3.5.5). Catalysed by carbamoyl-phosphate synthase large subunit: MPTP_1157; carbamoyl-phosphate synthase small subunit: MPTP_1158.
2) Carbamoyl phosphate => N-Carbamoyl-L-aspartate. Reaction R01397. No gene is listed for this step.
3) N-Carbamoyl-L-aspartate => (S)-Dihydroorotate. (S)-Dihydroorotate + H2O <=> N-Carbamoyl-L-aspartate (R01993, EC 3.5.2.3). Catalysed by dihydroorotase: MPTP_1159.
4) (S)-Dihydroorotate => Orotate. (S)-Dihydroorotate + NAD+ <=> Orotate + H+ + NADH (R01869, EC 1.3.1.14). Catalysed by dihydroorotate dehydrogenase electron transfer subunit: MPTP_1156; dihydroorotate dehydrogenase (NAD+) catalytic subunit: MPTP_1155.
5) Orotate + 5-Phospho-alpha-D-ribose 1-diphosphate => Orotidine 5'-phosphate. Orotidine 5'-phosphate + Diphosphate <=> Orotate + 5-Phospho-alpha-D-ribose 1-diphosphate (R01870, EC 2.4.2.10). Catalysed by orotate phosphoribosyltransferase: MPTP_1153.
6) Orotidine 5'-phosphate => UMP. Orotidine 5'-phosphate <=> UMP + CO2 (R00965, EC 4.1.1.23). Catalysed by orotidine-5'-phosphate decarboxylase: MPTP_1154.

## Adenine ribonucleotide biosynthesis, IMP => ADP,ATP (module M00049, partly present)
1) IMP => N6-(1,2-Dicarboxyethyl)-AMP. GTP + IMP + L-Aspartate <=> GDP + Orthophosphate + N6-(1,2-Dicarboxyethyl)-AMP (R01135, EC 6.3.4.4). Catalysed by adenylosuccinate synthase: MPTP_0014.
2) N6-(1,2-Dicarboxyethyl)-AMP => AMP. N6-(1,2-Dicarboxyethyl)-AMP <=> Fumarate + AMP (R01083, EC 4.3.2.2). Catalysed by adenylosuccinate lyase: MPTP_1360.
3) AMP => ADP. ATP + AMP <=> 2 ADP (R00127, EC 2.7.4.3). Catalysed by adenylate kinase: MPTP_0150.
4) ADP => ATP. Reaction R00331. No gene is listed for this step.

## Pyrimidine ribonucleotide biosynthesis, UMP => UDP/UTP,CDP/CTP (module M00052, partly present)
1) UMP <=> UDP. ATP + UMP <=> ADP + UDP (R00158, EC 2.7.4.22). Catalysed by uridylate kinase: MPTP_1219.
2) UDP <=> UTP. Reaction R00156. No gene is listed for this step.
3) UTP => CTP. ATP + UTP + Ammonia <=> ADP + Orthophosphate + CTP (R00571, EC 6.3.4.2). Catalysed by CTP synthase: MPTP_1021. Alternatively: ATP + UTP + L-Glutamine + H2O <=> ADP + Orthophosphate + CTP + L-Glutamate (R00573, EC 6.3.4.2). Catalysed by CTP synthase: MPTP_1021.
4) CTP <=> CDP. Reaction R00570. No gene is listed for this step.

## Glutathione biosynthesis, glutamate => glutathione (module M00118, partly present)
1) L-Glutamate => gamma-L-Glutamyl-L-cysteine. ATP + L-Glutamate + L-Cysteine <=> ADP + Orthophosphate + gamma-L-Glutamyl-L-cysteine (R00894, EC 6.3.2.2). Catalysed by glutamate---cysteine ligase: MPTP_0305.
2) gamma-L-Glutamyl-L-cysteine => Glutathione. ATP + gamma-L-Glutamyl-L-cysteine + Glycine <=> ADP + Orthophosphate + Glutathione (R00497, EC 6.3.2.3). Catalysed by glutamate---cysteine ligase / glutathione synthase: MPTP_0305.

## Further reactions
- L-Glutamate => L-Glutamyl-tRNA(Glu). tRNA(Glu) + L-Glutamate + ATP <=> L-Glutamyl-tRNA(Glu) + Diphosphate + AMP (R05578, EC 6.1.1.24). Catalysed by nondiscriminating glutamyl-tRNA synthetase: MPTP_0036.
- Coproporphyrinogen III => Protoporphyrinogen IX. Coproporphyrinogen III + 2 S-Adenosyl-L-methionine <=> Protoporphyrinogen IX + 2 CO2 + 2 L-Methionine + 2 5'-Deoxyadenosine (R06895, EC 1.3.98.3). Catalysed by oxygen-independent coproporphyrinogen III oxidase: MPTP_1280.
- Riboflavin => FMN. ATP + Riboflavin <=> ADP + FMN (R00549, EC 2.7.1.26). Catalysed by riboflavin kinase / FMN adenylyltransferase: MPTP_1281.
- FMN => FAD. ATP + FMN <=> Diphosphate + FAD (R00161, EC 2.7.7.2). Catalysed by riboflavin kinase / FMN adenylyltransferase: MPTP_1281.
- Adenylyl-[sulfur-carrier protein] => Thiocarboxy-[sulfur-carrier protein]. [Enzyme]-S-sulfanylcysteine + Adenylyl-[sulfur-carrier protein] + Reduced acceptor <=> AMP + Thiocarboxy-[sulfur-carrier protein] + [Enzyme]-cysteine + Acceptor (R07461, EC 2.8.1.4). Catalysed by tRNA uracil 4-sulfurtransferase: MPTP_0174.
- 4-Amino-2-methyl-5-(phosphooxymethyl)pyrimidine => 4-Amino-5-hydroxymethyl-2-methylpyrimidine diphosphate. ATP + 4-Amino-2-methyl-5-(phosphooxymethyl)pyrimidine <=> ADP + 4-Amino-5-hydroxymethyl-2-methylpyrimidine diphosphate (R04509, EC 2.7.4.7). Catalysed by hydroxymethylpyrimidine/phosphomethylpyrimidine kinase: MPTP_0980.
- 4-Amino-5-hydroxymethyl-2-methylpyrimidine diphosphate + 2-(2-Carboxy-4-methylthiazol-5-yl)ethyl phosphate => Thiamin monophosphate. 4-Amino-5-hydroxymethyl-2-methylpyrimidine diphosphate + 2-(2-Carboxy-4-methylthiazol-5-yl)ethyl phosphate <=> Thiamin monophosphate + Diphosphate + CO2 (R10712, EC 2.5.1.3). Catalysed by thiamine-phosphate pyrophosphorylase: MPTP_0981.
- D-Fructose 6-phosphate => D-Mannose 6-phosphate. D-Mannose 6-phosphate <=> D-Fructose 6-phosphate (R00772, EC 5.3.1.8). Catalysed by mannose-6-phosphate isomerase: MPTP_1550.
- Dihydropteroate => Dihydrofolate. ATP + Dihydropteroate + L-Glutamate <=> ADP + Orthophosphate + Dihydrofolate (R02237, EC 6.3.2.12, 6.3.2.17). Catalysed by dihydrofolate synthase / folylpolyglutamate synthase: MPTP_0179.
- Dihydrofolate <=> Tetrahydrofolate. Tetrahydrofolate + NAD+ <=> Dihydrofolate + NADH + H+ (R00936, EC 1.5.1.3). Catalysed by dihydrofolate reductase: MPTP_1081.
- Dihydrofolate <=> Tetrahydrofolate. Tetrahydrofolate + NADP+ <=> Dihydrofolate + NADPH + H+ (R00939, EC 1.5.1.3). Catalysed by dihydrofolate reductase: MPTP_1081.
- D-Glucose 1-phosphate => UDP-glucose. UTP + D-Glucose 1-phosphate <=> Diphosphate + UDP-glucose (R00289, EC 2.7.7.9). Catalysed by UTP--glucose-1-phosphate uridylyltransferase: MPTP_0934.
- Thiamine => Thiamin diphosphate. ATP + Thiamine <=> AMP + Thiamin diphosphate (R00619, EC 2.7.6.2). Catalysed by thiamine pyrophosphokinase: MPTP_0252.
- Dihydrolipoylprotein => Enzyme N6-(dihydrolipoyl)lysine. Dihydrolipoylprotein + Lipoyl-carrier protein E2 <=> Glycine cleavage system H + Enzyme N6-(dihydrolipoyl)lysine (R12432, EC 2.3.1.204). Catalysed by lipoyl-[GcvH]:protein N-lipoyltransferase: MPTP_1013.
- 4-Methyl-5-(2-phosphooxyethyl)thiazole + 4-Amino-5-hydroxymethyl-2-methylpyrimidine diphosphate => Thiamin monophosphate. 4-Amino-5-hydroxymethyl-2-methylpyrimidine diphosphate + 4-Methyl-5-(2-phosphooxyethyl)thiazole <=> Diphosphate + Thiamin monophosphate (R03223, EC 2.5.1.3). Catalysed by thiamine-phosphate pyrophosphorylase: MPTP_0981.
- NAD+ => NADP+. ATP + NAD+ <=> ADP + NADP+ (R00104, EC 2.7.1.23). Catalysed by NAD+ kinase: MPTP_0740.
- Dihydrofolate <=> Folate. Dihydrofolate + NAD+ <=> Folate + NADH + H+ (R02235, EC 1.5.1.3). Catalysed by dihydrofolate reductase: MPTP_1081.
- Folate => Tetrahydrofolate. Tetrahydrofolate + 2 NAD+ <=> Folate + 2 NADH + 2 H+ (R00937, EC 1.5.1.3). Catalysed by dihydrofolate reductase: MPTP_1081.
- Tetrahydrofolate <=> THF-L-glutamate. ATP + Tetrahydrofolate + L-Glutamate <=> ADP + Orthophosphate + THF-L-glutamate (R00942, EC 6.3.2.17). Catalysed by dihydrofolate synthase / folylpolyglutamate synthase: MPTP_0179.
- Folate => Tetrahydrofolate. Tetrahydrofolate + 2 NADP+ <=> Folate + 2 NADPH + 2 H+ (R00940, EC 1.5.1.3). Catalysed by dihydrofolate reductase: MPTP_1081.
- Dihydrofolate <=> Folate. Dihydrofolate + NADP+ <=> Folate + NADPH + H+ (R02236, EC 1.5.1.3). Catalysed by dihydrofolate reductase: MPTP_1081.
- Thiamine => 5-(2-Hydroxyethyl)-4-methylthiazole + 4-Amino-5-hydroxymethyl-2-methylpyrimidine. Thiamine + H2O <=> 4-Amino-5-hydroxymethyl-2-methylpyrimidine + 5-(2-Hydroxyethyl)-4-methylthiazole + H+ (R02133, EC 3.5.99.2). Catalysed by thiaminase (transcriptional activator TenA): MPTP_0977.
- 4-Amino-5-hydroxymethyl-2-methylpyrimidine => 4-Amino-2-methyl-5-(phosphooxymethyl)pyrimidine. ATP + 4-Amino-5-hydroxymethyl-2-methylpyrimidine <=> ADP + 4-Amino-2-methyl-5-(phosphooxymethyl)pyrimidine (R03471, EC 2.7.1.49). Catalysed by hydroxymethylpyrimidine/phosphomethylpyrimidine kinase: MPTP_0980.
- 5-(2-Hydroxyethyl)-4-methylthiazole => 4-Methyl-5-(2-phosphooxyethyl)thiazole. ATP + 5-(2-Hydroxyethyl)-4-methylthiazole <=> ADP + 4-Methyl-5-(2-phosphooxyethyl)thiazole (R04448, EC 2.7.1.50). Catalysed by hydroxyethylthiazole kinase: MPTP_0979.
- Enzyme N6-(dihydrolipoyl)lysine <=> Enzyme N6-(lipoyl)lysine. Enzyme N6-(dihydrolipoyl)lysine + NAD+ <=> Enzyme N6-(lipoyl)lysine + NADH + H+ (R07618, EC 1.8.1.4). Catalysed by dihydrolipoyl dehydrogenase: MPTP_0948.
- Pyridoxal <=> Pyridoxal phosphate. ATP + Pyridoxal <=> ADP + Pyridoxal phosphate (R00174, EC 2.7.1.35). Catalysed by pyridoxine kinase: MPTP_1241.
- Nicotinate => Nicotinate D-ribonucleotide. Nicotinate D-ribonucleotide + Diphosphate + ADP + Orthophosphate <=> Nicotinate + 5-Phospho-alpha-D-ribose 1-diphosphate + ATP + H2O + H+ (R01724, EC 6.3.4.21). Catalysed by nicotinate phosphoribosyltransferase: MPTP_1581.
- Pyridoxine <=> Pyridoxine phosphate. ATP + Pyridoxine <=> ADP + Pyridoxine phosphate (R01909, EC 2.7.1.35). Catalysed by pyridoxine kinase: MPTP_1241.
- L-Cysteine => [Enzyme]-S-sulfanylcysteine. [Enzyme]-cysteine + L-Cysteine <=> [Enzyme]-S-sulfanylcysteine + L-Alanine (R07460, EC 2.8.1.7). Catalysed by cysteine desulfurase: MPTP_0173, MPTP_0865, MPTP_0898.
- Octanoic acid => [Lipoyl-carrier protein E2]-N6-octanoyl-L-lysine. ATP + Octanoic acid + Lipoyl-carrier protein E2 <=> [Lipoyl-carrier protein E2]-N6-octanoyl-L-lysine + AMP + Diphosphate (R12429, EC 6.3.1.20). Catalysed by lipoate---protein ligase: MPTP_1774.
- 7,8-Dihydrobiopterin => Tetrahydrobiopterin. Tetrahydrobiopterin + NADP+ <=> 7,8-Dihydrobiopterin + NADPH + H+ (R11765, EC 1.5.1.3). Catalysed by dihydrofolate reductase: MPTP_1081.
- THF-polyglutamate <=> THF-polyglutamate. ATP + THF-polyglutamate(n) + L-Glutamate <=> ADP + Orthophosphate + THF-polyglutamate(n+1) (R04241, EC 6.3.2.17). Catalysed by dihydrofolate synthase / folylpolyglutamate synthase: MPTP_0179.

## Modules complete in this genome
- C1-unit interconversion, prokaryotes (M00140)
- NAD biosynthesis, aspartate => quinolinate => NAD (M00115)
- Coenzyme A biosynthesis, pantothenate => CoA (M00120)
